One subsystem of AGORA2 Escherichia coli JB1 95, a genome-scale metabolic model of Escherichia coli JB1 95, version 2.01: 4 reactions and 6 genes.

reaction | equation | compartment | EC | gene rule | PMID
Adenine Phosphoribosyltransferase | Adenine + 5-Phospho-alpha-D-ribose 1-diphosphate => AMP + Diphosphate | cytosol | 2.4.2.7, 2.4.2.8 | WP_000127356.1 or ECJB195_RS01485 | -
Guanine Phosphoribosyltransferase | Guanine + 5-Phospho-alpha-D-ribose 1-diphosphate => GMP + Diphosphate | cytosol | 2.4.2.22, 2.4.2.7, 2.4.2.8 | ECJB195_RS03620 or ECJB195_RS02765 | -
Hypoxanthine Phosphoribosyltransferase (Hypoxanthine) | Hypoxanthine + 5-Phospho-alpha-D-ribose 1-diphosphate => IMP + Diphosphate | cytosol | 2.4.2.8 | ECJB195_RS03620 | -
uracil phosphoribosyltransferase | 5-Phospho-alpha-D-ribose 1-diphosphate + uracil => Diphosphate + UMP | cytosol | 2.4.2.9 | unknown gene and (ECJB195_RS19180 or WP_001295473.1) | -

Subsystem: Nucleotide salvage pathway